133 (SBRG/bigg_models): Murein Biosynthesis
Organism: an organism or community that the file does not name
15 reactions and 10 genes.

1. Murein polymerizing transglycosylase
   2 Undecaprenyl-diphospho-N-acetylmuramoyl-(N-acetylglucosamine)-L-ala-D-glu-meso-2,6-diaminopimeloyl-D-ala-D-ala [cytosol] → 2 H+ [cytosol] + two linked disacharide pentapeptide murein units (uncrosslinked, middle of chain) [periplasm] + 2 Undecaprenyl diphosphate [cytosol]
   Genes: (ECH74115_4701 and ECH74115_1448) or (ECH74115_0158 and ECH74115_1448) or (ECH74115_1448 and ECH74115_3748)

2. Murein crosslinking transpeptidase 1A:(A2pm->D-ala) (periplasm)
   two linked disacharide pentapeptide murein units (uncrosslinked, middle of chain) → two disacharide linked murein units, pentapeptide crosslinked tetrapeptide (A2pm->D-ala) (middle of chain) + D-Alanine  (periplasm)
   Genes: ECH74115_0092 or ECH74115_0724 or ECH74115_0158 or ECH74115_4701

3. Murein D,D-carboxypeptidase (murein5px4p) (periplasm), EC 3.4.16.4
   H2O + two disacharide linked murein units, pentapeptide crosslinked tetrapeptide (A2pm->D-ala) (middle of chain) → two disacharide linked murein units, tetrapeptide corsslinked tetrapeptide (A2pm->D-ala) (middle of chain) + D-Alanine  (periplasm)
   Genes: ECH74115_0720 or ECH74115_4504 or ECH74115_0992 or ECH74115_2866

4. Murein L,D-carboxypeptidase (murein5px4p) (periplasm), EC 3.4.17.13
   H2O + two disacharide linked murein units, pentapeptide crosslinked tetrapeptide (A2pm->D-ala) (middle of chain) → two disacharide linked murein units, tripeptide crosslinked tetrapeptide (A2pm->D-ala) (middle of chain) + D-Alanyl-D-alanine  (periplasm)

5. Murein crosslinking transpeptidase 1B:(A2pm->A2pm) (periplasm)
   two linked disacharide pentapeptide murein units (uncrosslinked, middle of chain) → D-Alanyl-D-alanine + two disacharide linked murein units, pentapeptide corsslinked tripeptide (A2pm->A2pm) (middle of chain)  (periplasm)
   Genes: ECH74115_0158 or ECH74115_4701

6. Murein L,D-carboxypeptidase (murein5px3p) (periplasm), EC 3.4.17.13
   H2O + two disacharide linked murein units, pentapeptide corsslinked tripeptide (A2pm->A2pm) (middle of chain) → D-Alanyl-D-alanine + two disacharide linked murein units, tripeptide crosslinked tripeptide (A2pm->A2pm) (middle of chain)  (periplasm)

7. Murein D,D-carboxypeptidase (murein5p5p) (periplasm), EC 3.4.16.4
   two linked disacharide pentapeptide murein units (uncrosslinked, middle of chain) + H2O → D-Alanine + two linked disacharide pentapeptide and tetrapeptide murein units (uncrosslinked, middle of chain)  (periplasm)
   Genes: ECH74115_0720 or ECH74115_4504 or ECH74115_0992 or ECH74115_2866

8. Murein D,D-carboxypeptidase (murein5p4p) (periplasm), EC 3.4.16.4
   two linked disacharide pentapeptide and tetrapeptide murein units (uncrosslinked, middle of chain) + H2O → D-Alanine + two linked disacharide tetrapeptide murein units (uncrosslinked, middle of chain)  (periplasm)
   Genes: ECH74115_0720 or ECH74115_4504 or ECH74115_0992 or ECH74115_2866

9. Murein L,D-carboxypeptidase (murein4p4p) (periplasm), EC 3.4.17.13
   H2O + two linked disacharide tetrapeptide murein units (uncrosslinked, middle of chain) → two linked disacharide tetrapeptide and tripeptide murein units (uncrosslinked, middle of chain) + D-Alanine  (periplasm)

10. Murein L,D-carboxypeptidase (murein4p3p) (periplasm), EC 3.4.17.13
   H2O + two linked disacharide tetrapeptide and tripeptide murein units (uncrosslinked, middle of chain) → two linked disacharide tripeptide murein units (uncrosslinked, middle of chain) + D-Alanine  (periplasm)

11. Murein L,D-carboxypeptidase (murein5p5p) (periplasm), EC 3.4.17.13
   H2O + two linked disacharide pentapeptide murein units (uncrosslinked, middle of chain) → two linked disacharide pentapeptide and tripeptide murein units (uncrosslinked, middle of chain) + D-Alanyl-D-alanine  (periplasm)

12. Murein D,D-carboxypeptidase (murein5p3p) (periplasm), EC 3.4.16.4
   H2O + two linked disacharide pentapeptide and tripeptide murein units (uncrosslinked, middle of chain) → D-Alanine + two linked disacharide tetrapeptide and tripeptide murein units (uncrosslinked, middle of chain)  (periplasm)
   Genes: ECH74115_0720 or ECH74115_4504 or ECH74115_0992 or ECH74115_2866

13. Murein polymerizing transglycosylase 2 (three linked units)
   Undecaprenyl-diphospho-N-acetylmuramoyl-(N-acetylglucosamine)-L-ala-D-glu-meso-2,6-diaminopimeloyl-D-ala-D-ala [cytosol] + two linked disacharide pentapeptide murein units (uncrosslinked, middle of chain) [periplasm] → three linked disacharide pentapeptide murein units (uncrosslinked, middle of chain) [periplasm] + H+ [cytosol] + Undecaprenyl diphosphate [cytosol]
   Genes: (ECH74115_4701 and ECH74115_1448) or (ECH74115_0158 and ECH74115_1448) or (ECH74115_1448 and ECH74115_3748)

14. Murein crosslinking transpeptidase 1A:(A2pm->D-ala) (periplasm)
   three linked disacharide pentapeptide murein units (uncrosslinked, middle of chain) → 2 D-Alanine + three disacharide linked murein units (pentapeptide crosslinked tetrapeptide (A2pm->D-ala) tetrapeptide corsslinked tetrapeptide (A2pm->D-ala)) (middle of chain)  (periplasm)
   Genes: ECH74115_0092 or ECH74115_0724 or ECH74115_4701 or ECH74115_0158

15. Murein D,D-carboxypeptidase (murein5px4px4p) (periplasm), EC 3.4.16.4
   H2O + three disacharide linked murein units (pentapeptide crosslinked tetrapeptide (A2pm->D-ala) tetrapeptide corsslinked tetrapeptide (A2pm->D-ala)) (middle of chain) → three disacharide linked murein units (tetrapeptide crosslinked tetrapeptide (A2pm->D-ala) & tetrapeptide corsslinked tetrapeptide (A2pm->D-ala)) (middle of chain) + D-Alanine  (periplasm)
   Genes: ECH74115_0720 or ECH74115_4504 or ECH74115_0992 or ECH74115_2866